Pathway: Metabolic pathways - Candidatus Pseudothioglobus singularis (part 6 of 6)
KEGG pathway tsn01100
Organism: Candidatus Pseudothioglobus singularis (Prokaryotes > Bacteria > other Gammaproteobacteria > Pseudothioglobus)
Derived from the reference map by orthology, which does not show that the pathway is active here.

Further reactions:
* O-Acetyl-L-serine <=> S-Sulfo-L-cysteine. O-Acetyl-L-serine + Thiosulfate <=> S-Sulfo-L-cysteine + Acetate (R03132, EC 2.5.1.144). Catalysed by S-sulfo-L-cysteine synthase (O-acetyl-L-serine-dependent): W908_02445.
* (2R)-3-Sulfolactate <=> 3-Sulfopyruvate. (2R)-3-Sulfolactate + NADP+ <=> 3-Sulfopyruvate + NADPH + H+ (R07137, EC 1.1.1.338). Catalysed by (2R)-3-sulfolactate dehydrogenase (NADP+): W908_08240.
* (2R)-3-Sulfolactate <=> Pyruvate. (2R)-3-Sulfolactate <=> Pyruvate + HSO3- (R07633, EC 4.4.1.24). Catalysed by (2R)-sulfolactate sulfo-lyase subunit alpha: W908_01100; (2R)-sulfolactate sulfo-lyase subunit beta: W908_01095.
* Methylamine <=> N-Methyl-L-glutamate. Methylamine + L-Glutamate <=> Ammonia + N-Methyl-L-glutamate (R01586, EC 2.1.1.21). Catalysed by methylamine---glutamate N-methyltransferase subunit A: W908_01935, W908_05680; methylamine---glutamate N-methyltransferase subunit B: W908_01940, W908_05675; methylamine---glutamate N-methyltransferase subunit C: W908_01945, W908_05670.
* N-Methyl-L-glutamate <=> Formaldehyde. N-Methyl-L-glutamate + Acceptor + H2O <=> L-Glutamate + Formaldehyde + Reduced acceptor (R00609, EC 1.5.99.5). Catalysed by methylglutamate dehydrogenase subunit A: W908_05620; methylglutamate dehydrogenase subunit B: W908_05615; methylglutamate dehydrogenase subunit C: W908_05610; methylglutamate dehydrogenase subunit D: W908_05605.
* Dimethylamine <=> Methylamine. Dimethylamine + H2O + Electron-transferring flavoprotein <=> Methylamine + Formaldehyde + Reduced electron-transferring flavoprotein (R01588, EC 1.5.8.1). Catalysed by dimethylamine/trimethylamine dehydrogenase: W908_00015.
* Trimethylamine <=> Dimethylamine. Trimethylamine + H2O + Electron-transferring flavoprotein <=> Dimethylamine + Formaldehyde + Reduced electron-transferring flavoprotein (R02511, EC 1.5.8.2). Catalysed by dimethylamine/trimethylamine dehydrogenase: W908_00015.
* Trimethylamine <=> Trimethylamine N-oxide. Trimethylamine + NADPH + H+ + Oxygen <=> Trimethylamine N-oxide + NADP+ + H2O (R05623, EC 1.14.13.148). Catalysed by trimethylamine monooxygenase: W908_02175.
* Molybdoenzyme molybdenum cofactor <=> Guanylyl molybdenum cofactor. Molybdoenzyme molybdenum cofactor + GTP <=> Guanylyl molybdenum cofactor + Diphosphate (R11581, EC 2.7.7.77). Catalysed by molybdenum cofactor guanylyltransferase: W908_06080.
* gamma-L-Glutamyl-L-cysteine <=> 5-Oxoproline + L-Cysteine (R02743, EC 4.3.2.9). Catalysed by gamma-glutamylcyclotransferase: W908_04880.
* 5-Oxoproline <=> L-Glutamate. ATP + 5-Oxoproline + 2 H2O <=> ADP + Orthophosphate + L-Glutamate (R00251, EC 3.5.2.9). Catalysed by 5-oxoprolinase (ATP-hydrolysing): W908_00600.
* Propanoate <=> Propanoyl-CoA. ATP + Propanoate + CoA <=> AMP + Diphosphate + Propanoyl-CoA (R00925, EC 6.2.1.1). Catalysed by acetyl-CoA synthetase: W908_03010.
* D-Tagatose 6-phosphate <=> D-Tagatose 1,6-bisphosphate. D-Tagatose 6-phosphate + ATP <=> D-Tagatose 1,6-bisphosphate + ADP (R03236, EC 2.7.1.11). Catalysed by ATP-dependent phosphofructokinase / diphosphate-dependent phosphofructokinase: W908_00670.
* D-Tagatose 1,6-bisphosphate <=> D-Glyceraldehyde 3-phosphate. D-Tagatose 1,6-bisphosphate <=> Glycerone phosphate + D-Glyceraldehyde 3-phosphate (R01069, EC 4.1.2.40). Catalysed by tagatose 1,6-diphosphate aldolase: W908_05160.
* myo-Inositol 4-phosphate <=> myo-Inositol. myo-Inositol 4-phosphate + H2O <=> myo-Inositol + Orthophosphate (R01186, EC 3.1.3.25). Catalysed by myo-inositol-1(or 4)-monophosphatase: W908_03975.
* 4-Aminobutyraldehyde <=> 4-Aminobutanoate. 4-Aminobutyraldehyde + NADP+ + H2O <=> 4-Aminobutanoate + NADPH + H+ (R01986, EC 1.2.1.3). Catalysed by aldehyde dehydrogenase (NAD+): W908_03365, W908_05380.
* 4-Aminobutyraldehyde <=> 4-Aminobutanoate. 4-Aminobutyraldehyde + NAD+ + H2O <=> 4-Aminobutanoate + NADH + H+ (R02549, EC 1.2.1.19, 1.2.1.3). Catalysed by aldehyde dehydrogenase (NAD+): W908_03365, W908_05380; aminobutyraldehyde dehydrogenase: W908_03670.
* Putrescine <=> 4-Aminobutyraldehyde. Putrescine + Pyruvate <=> 4-Aminobutyraldehyde + L-Alanine (R08714, EC 2.6.1.113). Catalysed by putrescine---pyruvate transaminase: W908_02495.
* Creatine <=> Sarcosine. Creatine + H2O <=> Sarcosine + Urea (R01566, EC 3.5.3.3). Catalysed by creatinase: W908_00585.
* L-Glutamate 5-semialdehyde <=> L-Glutamate. L-Glutamate 5-semialdehyde + NAD+ + H2O <=> L-Glutamate + NADH + H+ (R00245, EC 1.2.1.88). Catalysed by RHH-type transcriptional regulator, proline utilization regulon repressor / proline dehydrogenase / delta 1-pyrroline-5-carboxylate dehydrogenase: W908_01515.
* 3'-Phosphoadenylyl sulfate <=> Adenylyl sulfate. 3'-Phosphoadenylyl sulfate + H2O <=> Adenylyl sulfate + Orthophosphate (R00508, EC 3.1.3.7). Catalysed by 3'(2'), 5'-bisphosphate nucleotidase: W908_00580, W908_00745.
* D-Galactose <=> D-Galactono-1,4-lactone. D-Galactose + NAD+ <=> D-Galactono-1,4-lactone + NADH + H+ (R01094, EC 1.1.1.48). Catalysed by galactose dehydrogenase: W908_05220.
* D-Galactose <=> D-Galactono-1,4-lactone. D-Galactose + NADP+ <=> D-Galactono-1,4-lactone + NADPH + H+ (R01097, EC 1.1.1.120, 1.1.1.48). Catalysed by galactose dehydrogenase: W908_05220.
* Raffinose <=> Sucrose. Raffinose + H2O <=> D-Galactose + Sucrose (R01103, EC 3.2.1.22). Catalysed by alpha-galactosidase: W908_05230.
* Melibiose <=> D-Glucose. Melibiose + H2O <=> D-Galactose + D-Glucose (R01101, EC 3.2.1.22). Catalysed by alpha-galactosidase: W908_05230.
* D-Gal alpha 1->6D-Gal alpha 1->6D-Glucose <=> D-Galactose. D-Gal alpha 1->6D-Gal alpha 1->6D-Glucose + H2O <=> D-Galactose + Melibiose (R05549, EC 3.2.1.22). Catalysed by alpha-galactosidase: W908_05230.
* Raffinose <=> Stachyose. Stachyose + H2O <=> Raffinose + D-Galactose (R03634, EC 3.2.1.22). Catalysed by alpha-galactosidase: W908_05230.
* sn-Glycerol 3-phosphate <=> Glycerone phosphate. sn-Glycerol 3-phosphate + NAD+ <=> Glycerone phosphate + NADH + H+ (R00842, EC 1.1.1.94). Catalysed by glycerol-3-phosphate dehydrogenase (NAD(P)+): W908_07345.
* sn-Glycerol 3-phosphate <=> Glycerone phosphate. sn-Glycerol 3-phosphate + NADP+ <=> Glycerone phosphate + NADPH + H+ (R00844, EC 1.1.1.94). Catalysed by glycerol-3-phosphate dehydrogenase (NAD(P)+): W908_07345.
* sn-Glycerol 3-phosphate <=> Glycerol. ATP + Glycerol <=> ADP + sn-Glycerol 3-phosphate (R00847, EC 2.7.1.30). Catalysed by glycerol kinase: W908_05185.
* sn-Glycerol 3-phosphate <=> Glycerone phosphate. sn-Glycerol 3-phosphate + FAD <=> Glycerone phosphate + FADH2 (R00848, EC 1.1.5.3). Catalysed by glycerol-3-phosphate dehydrogenase: W908_03155; glycerol-3-phosphate dehydrogenase subunit C: W908_00840.
* sn-Glycerol 3-phosphate <=> 1-Acyl-sn-glycerol 3-phosphate. Acyl phosphate + sn-Glycerol 3-phosphate <=> 1-Acyl-sn-glycerol 3-phosphate + Orthophosphate (R12241, EC 2.3.1.275). Catalysed by acyl phosphate:glycerol-3-phosphate acyltransferase: W908_07465.
* 1,2-Diacyl-sn-glycerol <=> Phosphatidate. ATP + 1,2-Diacyl-sn-glycerol <=> ADP + Phosphatidate (R02240, EC 2.7.1.107). Catalysed by diacylglycerol kinase (ATP): W908_07615.
* N-Acetyl-D-glucosamine 6-phosphate <=> D-Glucosamine 6-phosphate. N-Acetyl-D-glucosamine 6-phosphate + H2O <=> D-Glucosamine 6-phosphate + Acetate (R02059, EC 3.5.1.25). Catalysed by N-acetylglucosamine-6-phosphate deacetylase: W908_08185.
* Lactosylceramide <=> Globotriaosylceramide. H2O + Globotriaosylceramide <=> D-Galactose + Lactosylceramide (R05961, EC 3.2.1.22). Catalysed by alpha-galactosidase: W908_05230.
* Globotriaosylceramide <=> Globoside. H2O + Globoside <=> N-Acetyl-D-galactosamine + Globotriaosylceramide (R05963, EC 3.2.1.52). Catalysed by hexosaminidase: W908_08175.
* GM3 <=> GM2. GM2 + H2O <=> GM3 + N-Acetyl-D-galactosamine (R06004, EC 3.2.1.52). Catalysed by hexosaminidase: W908_08175.
* CDP-diacylglycerol <=> Phosphatidylglycerophosphate. CDP-diacylglycerol + sn-Glycerol 3-phosphate <=> CMP + Phosphatidylglycerophosphate (R01801, EC 2.7.8.5). Catalysed by CDP-diacylglycerol---glycerol-3-phosphate 3-phosphatidyltransferase: W908_01315.
* CDP-diacylglycerol + Phosphatidylglycerol <=> Cardiolipin. Phosphatidylglycerol + CDP-diacylglycerol <=> Cardiolipin + CMP (R02030, EC 2.7.8.41). Catalysed by cardiolipin synthase (CMP-forming): W908_02040.
* D-Glucose 6-phosphate <=> D-Glucose. ATP + D-Glucose <=> ADP + D-Glucose 6-phosphate (R00299, EC 2.7.1.2). Catalysed by glucokinase: glk.
* D-Ornithine <=> 5-Amino-2-oxopentanoic acid. D-Ornithine + 2-Oxo acid <=> 5-Amino-2-oxopentanoic acid + D-Amino acid (R02459, EC 2.6.1.21). Catalysed by D-alanine transaminase: W908_03790.
* Lactosylceramide sulfate <=> Gangliotriaosylceramide-II3 sulfate. Gangliotriaosylceramide-II3 sulfate + H2O <=> Lactosylceramide sulfate + N-Acetyl-D-galactosamine (R12963, EC 3.2.1.52). Catalysed by hexosaminidase: W908_08175.
* Cys-Gly <=> Glycine + L-Cysteine. Cys-Gly + H2O <=> L-Cysteine + Glycine (R00899, EC 3.4.11.1, 3.4.11.2). Catalysed by leucyl aminopeptidase: W908_01690; aminopeptidase N: W908_03535.
* (5-L-Glutamyl)-L-amino acid <=> 5-Oxoproline. (5-L-Glutamyl)-L-amino acid <=> 5-Oxoproline + L-Amino acid (R03749, EC 4.3.2.9). Catalysed by gamma-glutamylcyclotransferase: W908_04880.
* Glutathione <=> R-S-Glutathione. RX + Glutathione <=> Halide + R-S-Glutathione (R03522, EC 2.5.1.18). Catalysed by prostaglandin-H2 D-isomerase / glutathione transferase: W908_08265.
* R-S-Cysteinylglycine <=> S-Substituted L-cysteine. R-S-Cysteinylglycine + H2O <=> S-Substituted L-cysteine + Glycine (R04951, EC 3.4.11.1, 3.4.11.2). Catalysed by leucyl aminopeptidase: W908_01690; aminopeptidase N: W908_03535.
* Glutathione disulfide <=> Glutathione. Hydrogen peroxide + 2 Glutathione <=> Glutathione disulfide + 2 H2O (R00274, EC 1.11.1.9). Catalysed by glutathione peroxidase: W908_00770.
* (R)-2,3-Dihydroxypropane-1-sulfonate <=> (2R)-3-Sulfolactate. (R)-2,3-Dihydroxypropane-1-sulfonate + 2 NAD+ + H2O <=> (2R)-3-Sulfolactate + 2 NADH + 2 H+ (R09545, EC 1.1.1.308). Catalysed by sulfopropanediol 3-dehydrogenase: W908_00390, W908_01090.
* Nitroalkane <=> Nitrite. Ethylnitronate + Oxygen + Reduced FMN <=> Acetaldehyde + Nitrite + FMN + H2O (R00025, EC 1.13.12.16). Catalysed by nitronate monooxygenase: W908_01540.
* L-Asparagine <=> L-Aspartate. L-Asparagine + H2O <=> L-Aspartate + Ammonia (R00485, EC 3.5.1.1). Catalysed by L-asparaginase: W908_01790.
* L-Asparagine <=> L-Aspartate. ATP + L-Aspartate + L-Glutamine + H2O <=> AMP + Diphosphate + L-Asparagine + L-Glutamate (R00578, EC 6.3.5.4). Catalysed by asparagine synthase (glutamine-hydrolysing): W908_02815.
* ITP <=> IMP. ITP + H2O <=> IMP + Diphosphate (R00720, EC 3.6.1.66). Catalysed by XTP/dITP diphosphohydrolase: W908_01765.
* ITP <=> IDP. ATP + IDP <=> ADP + ITP (R00722, EC 2.7.4.6). Catalysed by nucleoside-diphosphate kinase: W908_02860.
* ADP-ribose <=> D-Ribose 5-phosphate. ADP-ribose + H2O <=> AMP + D-Ribose 5-phosphate (R01054, EC 3.6.1.-). Catalysed by ADP compounds hydrolase: W908_00715.
* O-Acetyl-L-homoserine <=> L-Homocysteine. O-Acetyl-L-homoserine + Hydrogen sulfide <=> L-Homocysteine + Acetate (R01287, EC 2.5.1.49). Catalysed by O-acetylhomoserine (thiol)-lyase: W908_00130.
* Acyl-[acyl-carrier protein] <=> trans-2,3-Dehydroacyl-[acyl-carrier protein]. Acyl-[acyl-carrier protein] + NADP+ <=> trans-2,3-Dehydroacyl-[acyl-carrier protein] + NADPH + H+ (R01404, EC 1.3.1.10). Catalysed by enoyl-[acyl-carrier protein] reductase I: W908_05890.
* Cob(I)alamin <=> Cobamide coenzyme. ATP + Cob(I)alamin <=> Triphosphate + Cobamide coenzyme (R01492, EC 2.5.1.17). Catalysed by cob(I)alamin adenosyltransferase: W908_04650.
* Deoxycytidine <=> dCMP. dCMP + H2O <=> Deoxycytidine + Orthophosphate (R01664, EC 3.1.3.5). Catalysed by 5'-nucleotidase: W908_05995; 5'/3'-nucleotidase: surE; 5'-nucleotidase / UDP-sugar diphosphatase: W908_04835.
* Pyridoxal <=> Pyridoxamine. Pyridoxamine + H2O + Oxygen <=> Pyridoxal + Ammonia + Hydrogen peroxide (R01710, EC 1.4.3.5). Catalysed by pyridoxamine 5'-phosphate oxidase: W908_03505.
* Pyridoxal <=> Pyridoxine. Pyridoxine + Oxygen <=> Pyridoxal + Hydrogen peroxide (R01711, EC 1.4.3.5). Catalysed by pyridoxamine 5'-phosphate oxidase: W908_03505.
* (R)-S-Lactoylglutathione <=> (R)-Lactate. (R)-S-Lactoylglutathione + H2O <=> Glutathione + (R)-Lactate (R01736, EC 3.1.2.6). Catalysed by hydroxyacylglutathione hydrolase: W908_06450.
* O-Acetyl-L-homoserine <=> L-Homoserine. Acetyl-CoA + L-Homoserine <=> CoA + O-Acetyl-L-homoserine (R01776, EC 2.3.1.31). Catalysed by homoserine O-acetyltransferase/O-succinyltransferase: W908_01955; homoserine O-succinyltransferase/O-acetyltransferase: W908_08685.
* O-Acetyl-L-homoserine <=> L-Homocysteine. O-Acetyl-L-homoserine + Thiosulfate + Thioredoxin + H+ <=> L-Homocysteine + Sulfite + Thioredoxin disulfide + Acetate (R02026). Catalysed by cystathionine gamma-synthase: W908_02370; O-acetylhomoserine (thiol)-lyase: W908_00130.
* Imidazole-4-acetaldehyde <=> Imidazole-4-acetate. Imidazole-4-acetaldehyde + NAD+ + H2O <=> Imidazole-4-acetate + NADH + H+ (R04065, EC 1.2.1.3). Catalysed by aldehyde dehydrogenase (NAD+): W908_03365, W908_05380.
* Prostaglandin D2 <=> Prostaglandin H2. Prostaglandin H2 <=> Prostaglandin D2 (R02266, EC 5.3.99.2). Catalysed by prostaglandin-H2 D-isomerase / glutathione transferase: W908_08265.
* Nicotinamide-beta-riboside <=> Nicotinamide. Nicotinamide-beta-riboside + Orthophosphate <=> Nicotinamide + alpha-D-Ribose 1-phosphate (R02294, EC 2.4.2.1). Catalysed by purine-nucleoside phosphorylase: W908_05370.
* Nicotinamide-beta-riboside <=> Nicotinamide D-ribonucleotide. Nicotinamide D-ribonucleotide + H2O <=> Nicotinamide-beta-riboside + Orthophosphate (R02323, EC 3.1.3.5). Catalysed by 5'-nucleotidase: W908_05995; 5'/3'-nucleotidase: surE; 5'-nucleotidase / UDP-sugar diphosphatase: W908_04835.
* Nicotinamide D-ribonucleotide <=> NAD+. ATP + Nicotinamide D-ribonucleotide <=> Diphosphate + NAD+ (R00137, EC 2.7.7.18). Catalysed by nicotinate-nucleotide adenylyltransferase: W908_06455.
* Nicotinamide D-ribonucleotide <=> Nicotinate D-ribonucleotide. Nicotinamide D-ribonucleotide + H2O <=> Nicotinate D-ribonucleotide + Ammonia (R02322, EC 3.5.1.42). Catalysed by nicotinamide-nucleotide amidase: W908_03540.
* Deoxycytidine <=> Deoxyuridine. Deoxycytidine + H2O <=> Deoxyuridine + Ammonia (R02485, EC 3.5.4.5). Catalysed by cytidine deaminase: W908_05365.
* Deoxyuridine <=> dUMP. ATP + Deoxyuridine <=> ADP + dUMP (R02099, EC 2.7.1.21). Catalysed by thymidine kinase: W908_01560.
* Deoxyuridine <=> dUMP. dUMP + H2O <=> Deoxyuridine + Orthophosphate (R02102, EC 3.1.3.5). Catalysed by 5'-nucleotidase: W908_05995; 5'/3'-nucleotidase: surE; 5'-nucleotidase / UDP-sugar diphosphatase: W908_04835.
* Deoxyuridine <=> Uracil. Deoxyuridine + Orthophosphate <=> Uracil + 2-Deoxy-D-ribose 1-phosphate (R02484, EC 2.4.2.3, 2.4.2.4, 2.4.2.1). Catalysed by uridine phosphorylase: W908_04850; thymidine phosphorylase: W908_05385; purine-nucleoside phosphorylase: W908_05370.
* (R)-Lactaldehyde <=> Methylglyoxal. (R)-Lactaldehyde + NAD+ <=> Methylglyoxal + NADH + H+ (R02527, EC 1.1.1.79). Catalysed by glyoxylate/hydroxypyruvate reductase: W908_00555.
* (R)-S-Lactoylglutathione <=> Methylglyoxal. (R)-S-Lactoylglutathione <=> Glutathione + Methylglyoxal (R02530, EC 4.4.1.5). Catalysed by lactoylglutathione lyase: W908_01915.
* 2-Deoxy-D-ribose 1-phosphate <=> 2-Deoxy-D-ribose 5-phosphate (R02749, EC 5.4.2.7). Catalysed by phosphopentomutase: W908_05390.
* 2-Deoxy-D-ribose 5-phosphate <=> D-Glyceraldehyde 3-phosphate. 2-Deoxy-D-ribose 5-phosphate <=> D-Glyceraldehyde 3-phosphate + Acetaldehyde (R01066, EC 4.1.2.4). Catalysed by deoxyribose-phosphate aldolase: W908_05375.
* 3-Oxoacyl-[acyl-carrier protein] <=> (3R)-3-Hydroxyacyl-[acyl-carrier protein]. (3R)-3-Hydroxyacyl-[acyl-carrier protein] + NADP+ <=> 3-Oxoacyl-[acyl-carrier protein] + NADPH + H+ (R02767, EC 1.1.1.100). Catalysed by 3-oxoacyl-[acyl-carrier protein] reductase: fabG.
* (3R)-3-Hydroxyacyl-[acyl-carrier protein] <=> trans-2,3-Dehydroacyl-[acyl-carrier protein]. (3R)-3-Hydroxyacyl-[acyl-carrier protein] <=> trans-2,3-Dehydroacyl-[acyl-carrier protein] + H2O (R10208, EC 4.2.1.59). Catalysed by 3-hydroxyacyl-[acyl-carrier protein] dehydratase / trans-2-decenoyl-[acyl-carrier protein] isomerase: W908_07750; 3-hydroxyacyl-[acyl-carrier-protein] dehydratase: W908_04210.
* UDP-N-acetylmuramoyl-L-alanine <=> UDP-N-acetylmuramoyl-L-alanyl-D-glutamate. ATP + UDP-N-acetylmuramoyl-L-alanine + D-Glutamate <=> ADP + Orthophosphate + UDP-N-acetylmuramoyl-L-alanyl-D-glutamate (R02783, EC 6.3.2.9). Catalysed by UDP-N-acetylmuramoylalanine--D-glutamate ligase: W908_02540.
* UDP-N-acetylmuramoyl-L-alanyl-gamma-D-glutamyl-L-lysine <=> UDPMurNAc(oyl-L-Ala-D-gamma-Glu-L-Lys-D-Ala-D-Ala). ATP + UDP-N-acetylmuramoyl-L-alanyl-gamma-D-glutamyl-L-lysine + D-Alanyl-D-alanine <=> ADP + Orthophosphate + UDPMurNAc(oyl-L-Ala-D-gamma-Glu-L-Lys-D-Ala-D-Ala) (R04573, EC 6.3.2.10). Catalysed by UDP-N-acetylmuramoyl-tripeptide--D-alanyl-D-alanine ligase: W908_01325.
* UDPMurNAc(oyl-L-Ala-D-gamma-Glu-L-Lys-D-Ala-D-Ala) <=> MurAc(oyl-L-Ala-D-gamma-Glu-L-Lys-D-Ala-D-Ala)-diphospho-undecaprenol. UDPMurNAc(oyl-L-Ala-D-gamma-Glu-L-Lys-D-Ala-D-Ala) + di-trans,poly-cis-Undecaprenyl phosphate <=> UMP + MurAc(oyl-L-Ala-D-gamma-Glu-L-Lys-D-Ala-D-Ala)-diphospho-undecaprenol (R05629, EC 2.7.8.13). Catalysed by phospho-N-acetylmuramoyl-pentapeptide-transferase: mraY.
* MurAc(oyl-L-Ala-D-gamma-Glu-L-Lys-D-Ala-D-Ala)-diphospho-undecaprenol <=> Undecaprenyl-diphospho-N-acetylmuramoyl-(N-acetylglucosamine)-L-alanyl-gamma-D-glutamyl-L-lysyl-D-alanyl-D-alanine. MurAc(oyl-L-Ala-D-gamma-Glu-L-Lys-D-Ala-D-Ala)-diphospho-undecaprenol + UDP-N-acetyl-alpha-D-glucosamine <=> Undecaprenyl-diphospho-N-acetylmuramoyl-(N-acetylglucosamine)-L-alanyl-gamma-D-glutamyl-L-lysyl-D-alanyl-D-alanine + UDP (R05662, EC 2.4.1.227). Catalysed by UDP-N-acetylglucosamine--N-acetylmuramyl-(pentapeptide) pyrophosphoryl-undecaprenol N-acetylglucosamine transferase: W908_04015.
* XTP <=> Xanthosine 5'-phosphate. XTP + H2O <=> Xanthosine 5'-phosphate + Diphosphate (R02720, EC 3.6.1.66). Catalysed by XTP/dITP diphosphohydrolase: W908_01765.
* Pantetheine <=> Pantetheine 4'-phosphate. ATP + Pantetheine <=> ADP + Pantetheine 4'-phosphate (R02971, EC 2.7.1.33). Catalysed by type III pantothenate kinase: W908_06315.
* UDP-N-acetylmuramoyl-L-alanine <=> UDP-N-acetylmuramate. ATP + UDP-N-acetylmuramate + L-Alanine <=> ADP + Orthophosphate + UDP-N-acetylmuramoyl-L-alanine (R03193, EC 6.3.2.8). Catalysed by UDP-N-acetylmuramate--alanine ligase: murC (W908_02585).
* O-Acetyl-L-homoserine <=> L-Cystathionine. O-Acetyl-L-homoserine + L-Cysteine <=> L-Cystathionine + Acetate (R03217, EC 2.5.1.48). Catalysed by cystathionine gamma-synthase: W908_02370.
* 4-Trimethylammoniobutanal <=> 4-Trimethylammoniobutanoate. 4-Trimethylammoniobutanal + NAD+ + H2O <=> 4-Trimethylammoniobutanoate + NADH + H+ (R03283, EC 1.2.1.3). Catalysed by aldehyde dehydrogenase (NAD+): W908_03365, W908_05380.
* Pseudouridine <=> Pseudouridine 5'-phosphate. ATP + Pseudouridine <=> ADP + Pseudouridine 5'-phosphate (R03315, EC 2.7.1.83). Catalysed by pseudouridine kinase: W908_04825.
* N6,N6,N6-Trimethyl-L-lysine <=> (3S)-3-Hydroxy-N6,N6,N6-trimethyl-L-lysine. N6,N6,N6-Trimethyl-L-lysine + 2-Oxoglutarate + Oxygen <=> (3S)-3-Hydroxy-N6,N6,N6-trimethyl-L-lysine + Succinate + CO2 (R03451, EC 1.14.11.8). Catalysed by trimethyllysine dioxygenase: W908_07190.
* 2-Carboxy-2,5-dihydro-5-oxofuran-2-acetate <=> 2-Oxo-2,3-dihydrofuran-5-acetate. 2-Carboxy-2,5-dihydro-5-oxofuran-2-acetate <=> 2-Oxo-2,3-dihydrofuran-5-acetate + CO2 (R03470, EC 4.1.1.44). Catalysed by 4-carboxymuconolactone decarboxylase: W908_00210.
* 3'-AMP <=> Adenosine. 3'-AMP + H2O <=> Adenosine + Orthophosphate (R01562, EC 3.1.3.6). Catalysed by 5'/3'-nucleotidase: surE.
* 3'-UMP <=> Uridine. 3'-UMP + H2O <=> Uridine + Orthophosphate (R01877, EC 3.1.3.6). Catalysed by 5'/3'-nucleotidase: surE.
* Carbamate <=> Carbamoyl phosphate. ATP + Carbamate <=> ADP + Carbamoyl phosphate (R01395, EC 6.3.5.5). Catalysed by carbamoyl-phosphate synthase large subunit: carB; carbamoyl-phosphate synthase small subunit: W908_06870.
* Hydrogen selenide <=> Selenophosphoric acid. ATP + Hydrogen selenide + H2O <=> AMP + Selenophosphoric acid + Orthophosphate (R03595, EC 2.7.9.3). Catalysed by selenide, water dikinase: W908_04290.
* Glutaminyl-tRNA <=> L-Glutamine. ATP + L-Glutamine + tRNA(Gln) <=> AMP + Diphosphate + Glutaminyl-tRNA (R03652, EC 6.1.1.18). Catalysed by glutaminyl-tRNA synthetase: W908_07175.
* Glutaminyl-tRNA <=> L-Glutamyl-tRNA(Gln). Glutaminyl-tRNA + L-Glutamate + Orthophosphate + ADP <=> L-Glutamyl-tRNA(Gln) + L-Glutamine + ATP + H2O (R03905, EC 6.3.5.7). Catalysed by aspartyl-tRNA(Asn)/glutamyl-tRNA(Gln) amidotransferase subunit A: W908_06285; aspartyl-tRNA(Asn)/glutamyl-tRNA(Gln) amidotransferase subunit B: gatB (W908_06280); aspartyl-tRNA(Asn)/glutamyl-tRNA(Gln) amidotransferase subunit C: W908_06290.
* 3'-CMP <=> Cytidine. 3'-CMP + H2O <=> Cytidine + Orthophosphate (R02370, EC 3.1.3.6). Catalysed by 5'/3'-nucleotidase: surE.
* Globoside <=> alpha-D-Galactosyl-(1->4)-beta-D-galactosyl-(1->4)-beta-D-glucosyl-(1<->1)-ceramide. alpha-D-Galactosyl-(1->4)-beta-D-galactosyl-(1->4)-beta-D-glucosyl-(1<->1)-ceramide + N-Acetyl-D-galactosamine <=> Globoside + H2O (R04184, EC 3.2.1.52). Catalysed by hexosaminidase: W908_08175.
* alpha-D-Galactosyl-(1->4)-beta-D-galactosyl-(1->4)-beta-D-glucosyl-(1<->1)-ceramide <=> Lactosylceramide. alpha-D-Galactosyl-(1->4)-beta-D-galactosyl-(1->4)-beta-D-glucosyl-(1<->1)-ceramide + H2O <=> D-Galactose + Lactosylceramide (R03618, EC 3.2.1.22). Catalysed by alpha-galactosidase: W908_05230.
* 2-Methylbut-2-enoyl-CoA <=> (S)-2-Methylbutanoyl-CoA. (S)-2-Methylbutanoyl-CoA + Acceptor <=> 2-Methylbut-2-enoyl-CoA + Reduced acceptor (R03172, EC 1.3.8.7). Catalysed by acyl-CoA dehydrogenase: W908_01595.
* trans-3-Hydroxy-L-proline <=> 1-Pyrroline-2-carboxylate. trans-3-Hydroxy-L-proline <=> 1-Pyrroline-2-carboxylate + H2O (R04374, EC 4.2.1.77). Catalysed by trans-L-3-hydroxyproline dehydratase: W908_03180.
* N-Acetyl-D-galactosaminyl-(N-acetylneuraminyl)-D-galactosyl-D-glucosylceramide <=> GM3. N-Acetyl-D-galactosaminyl-(N-acetylneuraminyl)-D-galactosyl-D-glucosylceramide + H2O <=> GM3 + N-Acetyl-D-galactosamine (R04586, EC 3.2.1.52). Catalysed by hexosaminidase: W908_08175.
* 5-Hydroxyindoleacetaldehyde <=> 5-Hydroxyindoleacetate. 5-Hydroxyindoleacetaldehyde + NAD+ + H2O <=> 5-Hydroxyindoleacetate + H+ + NADH (R04903, EC 1.2.1.3). Catalysed by aldehyde dehydrogenase (NAD+): W908_03365, W908_05380.
* L-Selenocysteine <=> L-Selenocystathionine. O-Phosphorylhomoserine + L-Selenocysteine <=> L-Selenocystathionine + Orthophosphate (R04944, EC 2.5.1.48). Catalysed by cystathionine gamma-synthase: W908_02370.
* L-Selenocystathionine <=> Selenohomocysteine. L-Selenocystathionine + H2O <=> Selenohomocysteine + Ammonia + Pyruvate (R04941, EC 4.4.1.13). Catalysed by cysteine-S-conjugate beta-lyase: W908_07955.
* Selenohomocysteine <=> L-Selenomethionine. Selenohomocysteine + 5-Methyltetrahydropteroyltri-L-glutamate <=> L-Selenomethionine + Tetrahydropteroyltri-L-glutamate (R09365, EC 2.1.1.13, 2.1.1.14). Catalysed by 5-methyltetrahydrofolate--homocysteine methyltransferase: W908_05695, W908_08090; 5-methyltetrahydropteroyltriglutamate--homocysteine methyltransferase: W908_00420.
* L-Selenocysteine <=> L-Selenocystathionine. O-Succinyl-L-homoserine + L-Selenocysteine <=> L-Selenocystathionine + Succinate (R04946, EC 2.5.1.48). Catalysed by cystathionine gamma-synthase: W908_02370.
* GA2 <=> Lactosylceramide. GA2 + H2O <=> Lactosylceramide + N-Acetyl-D-galactosamine (R03492, EC 3.2.1.52). Catalysed by hexosaminidase: W908_08175.
* Guanosine 3'-phosphate <=> Guanosine. Guanosine 3'-phosphate + H2O <=> Guanosine + Orthophosphate (R02148, EC 3.1.3.6). Catalysed by 5'/3'-nucleotidase: surE.
* trans-3-Chloroacrylic acid <=> trans-3-Chloroallyl aldehyde. trans-3-Chloroallyl aldehyde + H2O <=> trans-3-Chloroacrylic acid + 2 H+ (R05237, EC 1.2.1.3). Catalysed by aldehyde dehydrogenase (NAD+): W908_03365, W908_05380.
* cis-3-Chloroacrylic acid <=> cis-3-Chloroallyl aldehyde. cis-3-Chloroallyl aldehyde + H2O <=> cis-3-Chloroacrylic acid + 2 H+ (R05238, EC 1.2.1.3). Catalysed by aldehyde dehydrogenase (NAD+): W908_03365, W908_05380.
* Chloroacetic acid <=> Chloroacetaldehyde. Chloroacetaldehyde + NAD+ + H2O <=> Chloroacetic acid + NADH + H+ (R05286, EC 1.2.1.3). Catalysed by aldehyde dehydrogenase (NAD+): W908_03365, W908_05380.
* L-Allothreonine <=> Glycine. L-Allothreonine <=> Glycine + Acetaldehyde (R06171, EC 4.1.2.48). Catalysed by threonine aldolase: W908_05905.
* FADH2 <=> FAD. FADH2 + NAD+ <=> FAD + NADH + H+ (R09748, EC 1.5.1.36). Catalysed by flavin-dependent trigonelline monooxygenase, reductase component: W908_00225.
* 1D-chiro-Inositol <=> 1-Keto-D-chiro-inositol. 1D-chiro-Inositol + NAD+ <=> 1-Keto-D-chiro-inositol + NADH + H+ (R09951, EC 1.1.1.369). Catalysed by myo-inositol 2-dehydrogenase / D-chiro-inositol 1-dehydrogenase: W908_00985, W908_05170.
* Biotin sulfoxide <=> Biotin. Biotin sulfoxide + NADPH + H+ <=> Biotin + NADP+ + H2O (R10127, EC 1.-.-.-). Catalysed by biotin/methionine sulfoxide reductase: W908_03665.
* (S)-2-Aminobutanoate <=> 2-Oxobutanoate. (S)-2-Aminobutanoate + 2-Oxoglutarate <=> 2-Oxobutanoate + L-Glutamate (R10991, EC 2.6.1.42). Catalysed by branched-chain amino acid aminotransferase: W908_05005.
* (S)-2-Aminobutanoate <=> gamma-L-Glutamyl-L-2-aminobutyrate. ATP + L-Glutamate + (S)-2-Aminobutanoate <=> ADP + Orthophosphate + gamma-L-Glutamyl-L-2-aminobutyrate (R10993, EC 6.3.2.2). Catalysed by glutamate---cysteine ligase: W908_07830.
* gamma-L-Glutamyl-L-2-aminobutyrate <=> Ophthalmate. ATP + gamma-L-Glutamyl-L-2-aminobutyrate + Glycine <=> ADP + Orthophosphate + Ophthalmate (R10994, EC 6.3.2.3). Catalysed by glutathione synthase: W908_08460.
* H. pylori KDO2-lipid IVA <=> Stearoyl-KDO2-lipid IVA. Octadecanoyl-[acyl-carrier protein] + H. pylori KDO2-lipid IVA <=> Stearoyl-KDO2-lipid IVA + Acyl-carrier protein (R12193, EC 2.3.1.-). Catalysed by Kdo2-lipid IVA lauroyltransferase/acyltransferase: W908_02145, W908_04985.
* Acyl-[acyl-carrier protein] <=> Acyl phosphate. Acyl-[acyl-carrier protein] + Orthophosphate <=> Acyl phosphate + Acyl-carrier protein (R12240, EC 2.3.1.274). Catalysed by phosphate acyltransferase: W908_03885.
* D-Cysteate <=> Pyruvate. D-Cysteate + H2O <=> Pyruvate + HSO3- + Ammonia (R13759). Catalysed by L-cysteate sulfo-lyase: W908_04440.
* Acyl-[acyl-carrier protein] + Malonyl-[acyl-carrier protein] <=> 3-Oxoacyl-[acyl-carrier protein] + CO2 + Acyl-carrier protein (R02768, EC 2.3.1.179, 2.3.1.41). Catalysed by 3-oxoacyl-[acyl-carrier-protein] synthase I: W908_07755; 3-oxoacyl-[acyl-carrier-protein] synthase II: W908_04160.

Other genes on the map:
* W908_08715: ubiquinol-cytochrome C reductase [K00411; EC 7.1.1.8]
* W908_08720: cytochrome B [K00412]
* W908_08725: ubiquinol-cytochrome C reductase [K00413]
* W908_00265: F0F1 ATP synthase subunit A [K02108]
* W908_00275: ATP synthase subunit B [K02109]
* W908_00270: F0F1 ATP synthase subunit C [K02110]
* W908_00285: F0F1 ATP synthase subunit alpha [K02111; EC 7.1.2.2, 7.2.2.1]
* W908_00295: F0F1 ATP synthase subunit beta [K02112; EC 7.1.2.2, 7.2.2.1]
* W908_00280: ATP synthase subunit delta [K02113]
* W908_00300: F0F1 ATP synthase subunit epsilon [K02114]
* W908_00290: F0F1 ATP synthase subunit gamma [K02115]
* W908_08600: cytochrome C oxidase assembly protein [K02258]
* W908_08610: cytochrome oxidase subunit I [K02274; EC 7.1.1.9]
* W908_08615: cytochrome B559 subunit alpha [K02275; EC 7.1.1.9]
* W908_08595: MFS transporter [K02276; EC 7.1.1.9]
* W908_08190: glucosamine-6-phosphate deaminase [K02564; EC 3.5.99.6]
* W908_07170: lipopolysaccharide heptosyltransferase [K02841; EC 2.4.99.23]
* W908_07110: ADP-heptose--LPS heptosyltransferase [K02843; EC 2.4.99.24]
* W908_07140: hypothetical protein [K02847; EC 2.4.99.26]
* W908_07135: LPS heptosyltransferase [K02849; EC 2.4.99.25]
* W908_02310: peptidoglycan glycosyltransferase [K05515; EC 3.4.16.4]
* W908_03815: D-alanyl-D-alanine carboxypeptidase [K07258; EC 3.4.16.4]
* W908_05960: hypothetical protein [K12551; EC 2.4.99.28]

Modules complete in this genome:
* Valine/isoleucine biosynthesis, pyruvate => valine / 2-oxobutanoate => isoleucine (M00019)
* Serine biosynthesis, glycerate-3P => serine (M00020)
* Tryptophan biosynthesis, chorismate => tryptophan (M00023)
* Histidine biosynthesis, PRPP => histidine (M00026)
* Ornithine biosynthesis, glutamate => ornithine (M00028)
* De novo purine biosynthesis, PRPP + glutamine => IMP (M00048)
* Adenine ribonucleotide biosynthesis, IMP => ADP,ATP (M00049)
* Pyrimidine ribonucleotide biosynthesis, UMP => UDP/UTP,CDP/CTP (M00052)
* Deoxyribonucleotide biosynthesis, ADP/GDP/CDP/UDP => dATP/dGTP/dCTP/dUTP (M00053)
* beta-Oxidation, acyl-CoA synthesis (M00086)
* CMP-KDO biosynthesis, ribulose-5P => CMP-KDO (M00063)
* C1-unit interconversion, prokaryotes (M00140)
* Citrate cycle, first carbon oxidation, oxaloacetate => 2-oxoglutarate (M00010)
* Glyoxylate cycle (M00012)
* Glycolysis, core module involving three-carbon compounds (M00002)
* PRPP biosynthesis, ribose-5P => PRPP (M00005)
* Pentose phosphate pathway, oxidative phase, glucose-6P => ribulose-5P (M00006)
* NAD biosynthesis, aspartate => quinolinate => NAD (M00115)
* Glutathione biosynthesis, glutamate => glutathione (M00118)
* Proline biosynthesis, glutamate => proline (M00015)
* Lysine biosynthesis, succinyl-DAP pathway, aspartate => lysine (M00016)
* Methionine biosynthesis, aspartate => homoserine => methionine (M00017)
* Heme biosynthesis, plants and bacteria, glutamate => heme (M00121)
* Biotin biosynthesis, pimeloyl-ACP/CoA => biotin (M00123)
* Cytochrome bc1 complex respiratory unit (M00151)
* Cytochrome c oxidase, prokaryotes (M00155)
* UDP-Glc biosynthesis, Glc => UDP-Glc (M00549)
* Galactonate degradation, De Ley-Doudoroff pathway, galactonate => glycerate-3P (M00552)
* Betaine biosynthesis, choline => betaine (M00555)
* Glycine cleavage system (M00621)
* Isoleucine biosynthesis, threonine => 2-oxobutanoate => isoleucine (M00570)
* Pimeloyl-ACP biosynthesis, BioC-BioH pathway, malonyl-ACP => pimeloyl-ACP (M00572)
* F-type ATPase, prokaryotes and chloroplasts (M00157)
* Leucine biosynthesis, 2-oxoisovalerate => 2-oxoisocaproate (M00432)
* Fatty acid biosynthesis, initiation (M00082)
* Fatty acid biosynthesis, elongation (M00083)
* Pyruvate oxidation, pyruvate => acetyl-CoA (M00307)
* Phosphatidylethanolamine (PE) biosynthesis, PA => PS => PE (M00093)
* Arginine biosynthesis, ornithine => arginine (M00844)
* Siroheme biosynthesis, glutamyl-tRNA => siroheme (M00846)
* dTDP-L-Rha biosynthesis, Glc-1P => dTDP-L-Rha (M00793)
* Lipoic acid biosynthesis, plants and bacteria, octanoyl-ACP => dihydrolipoyl-E2/H (M00881)
* Molybdenum cofactor biosynthesis, GTP => molybdenum cofactor (M00880)
* Proline degradation, proline => glutamate (M00970)
* UDP-GlcNAc biosynthesis, prokaryotes, Fru-6P => UDP-GlcNAc (M00909)
* UDP-MurNAc biosynthesis, Fru-6P => UDP-MurNAc (M00995)

Related pathways:
* Glycolysis / Gluconeogenesis; Citrate cycle (TCA cycle); Pentose phosphate pathway; Pentose and glucuronate interconversions; Fructose and mannose metabolism; Galactose metabolism; Fatty acid biosynthesis; Fatty acid degradation; Mycolic acid biosynthesis; Ubiquinone and other terpenoid-quinone biosynthesis; Oxidative phosphorylation; Arginine biosynthesis; Purine metabolism; Pyrimidine metabolism; Alanine, aspartate and glutamate metabolism; Glycine, serine and threonine metabolism; Monobactam biosynthesis; Cysteine and methionine metabolism; Valine, leucine and isoleucine degradation; Valine, leucine and isoleucine biosynthesis; Lysine biosynthesis; Lysine degradation; Arginine and proline metabolism; Carbapenem biosynthesis; Histidine metabolism; Tyrosine metabolism; Phenylalanine metabolism; Benzoate degradation; Tryptophan metabolism; Phenylalanine, tyrosine and tryptophan biosynthesis; Novobiocin biosynthesis; beta-Alanine metabolism; Taurine and hypotaurine metabolism; Selenocompound metabolism; Cyanoamino acid metabolism; D-Amino acid metabolism; Glutathione metabolism; Starch and sucrose metabolism; Other glycan degradation; Amino sugar and nucleotide sugar metabolism; Streptomycin biosynthesis; Polyketide sugar unit biosynthesis; Acarbose and validamycin biosynthesis; Lipopolysaccharide biosynthesis; Biosynthesis of various nucleotide sugars; Exopolysaccharide biosynthesis; Peptidoglycan biosynthesis; Teichoic acid biosynthesis; Glycerolipid metabolism; Inositol phosphate metabolism; Glycerophospholipid metabolism; Sulfoquinovose metabolism; alpha-Linolenic acid metabolism; Sphingolipid metabolism; Pyruvate metabolism; Chloroalkane and chloroalkene degradation; Glyoxylate and dicarboxylate metabolism; Propanoate metabolism; Butanoate metabolism; C5-Branched dibasic acid metabolism; One carbon pool by folate; Methane metabolism; Carbon fixation by Calvin cycle; Other carbon fixation pathways; Thiamine metabolism; Riboflavin metabolism; Vitamin B6 metabolism; Nicotinate and nicotinamide metabolism; Pantothenate and CoA biosynthesis; Biotin metabolism; Lipoic acid metabolism; Folate biosynthesis; Porphyrin metabolism; Terpenoid backbone biosynthesis; Pinene, camphor and geraniol degradation; Nitrogen metabolism; Sulfur metabolism; Steroid degradation; Biosynthesis of various plant secondary metabolites
